One subsystem of Path2Models BMID000000141959, a genome-scale metabolic model of Hyphomonas neptunium (strain ATCC 15444): 52 reactions and 64 genes.
The model assigns no subsystems; reactions are grouped by the KEGG pathway of their KEGG reaction, so a group may be only a fragment of its pathway. Arrows are two-way because the pipeline did not curate directions.

- H(+) + L-glutamine zwitterion + ADP + phosphate ⇌ NH4(+) + ATP + L-glutamate in the intracellular. L-Glutamate:ammonia ligase (ADP-forming) (EC 6.3.1.2), encoded by HNE_2084 or MetaCyc_GI69_2085_MONOMER. KEGG R00253.
- H2O + NAD(+) + L-glutamate ⇌ H(+) + NADH(2-) + NH4(+) + 2-oxoglutarate in the intracellular. L-glutamate:NAD+ oxidoreductase (deaminating) (EC 1.4.1.2, 1.4.1.3, 1.4.1.4), encoded by HNE_3105 or HNE_0092 or HNE_0093 or HNE_2968. KEGG R00243.
- 2-oxoglutarate + N(2)-acetyl-L-ornithine zwitterion ⇌ 2-acetamido-5-oxopentanoate + L-glutamate in the intracellular. N2-Acetyl-L-ornithine:2-oxoglutarate aminotransferase (EC 2.6.1.11), encoded by HNE_0580 or MetaCyc_GI69_580_MONOMER. KEGG R02283.
- H(+) + N-acetyl-L-gamma-glutamyl phosphate(3-) + NADPH ⇌ 2-acetamido-5-oxopentanoate + NADP(+) + phosphate in the intracellular. N-acetyl-L-glutamate-5-semialdehyde:NADP+ 5-oxidoreductase (phosphrylating) (EC 1.2.1.38), encoded by HNE_2314 or MetaCyc_GI69_2315_MONOMER. KEGG R03443.
- 2 H2O + (S)-1-pyrroline-5-carboxylate + NADP(+) ⇌ H(+) + NADPH + L-glutamate in the intracellular. (S)-1-pyrroline-5-carboxylate:NADP+ oxidoreductase (EC 1.5.1.12), encoded by HNE_2988 or MetaCyc_GI69_2334_MONOMER or MetaCyc_GI69_2989_MONOMER. KEGG R00708.
- 2 H2O + (S)-1-pyrroline-5-carboxylate + NAD(+) ⇌ H(+) + NADH(2-) + L-glutamate in the intracellular. (S)-1-pyrroline-5-carboxylate:NAD+ oxidoreductase (EC 1.5.1.-, 1.5.1.12), encoded by HNE_2988. KEGG R00707.
- H(+) + CoA + N-acetyl-L-glutamate(2-) ⇌ acetyl-CoA(4-) + L-glutamate in the intracellular. acetyl-CoA:L-glutamate N-acetyltransferase (EC 2.1.4.1, 2.3.1.1), encoded by HNE_3174 or MetaCyc_GI69_3175_MONOMER. KEGG R00259.
- L-ornithinium(1+) + N-acetyl-L-glutamate(2-) ⇌ N(2)-acetyl-L-ornithine zwitterion + L-glutamate in the intracellular. N2-Acetyl-L-ornithine:L-glutamate N-acetyltransferase (EC 2.3.1.35), encoded by HNE_3174 or MetaCyc_GI69_3175_MONOMER. KEGG R02282.
- H2O + N(2)-acetyl-L-ornithine zwitterion ⇌ L-ornithinium(1+) + acetate in the intracellular. N2-Acetyl-L-ornithine amidohydrolase (EC 3.5.1.14, 3.5.1.16), encoded by HNE_3174 or MetaCyc_GI69_2858_MONOMER. KEGG R00669.
- L-ornithinium(1+) ⇌ L-proline + NH4(+) in the intracellular. L-ornithine ammonia-lyase (cyclizing; L-proline-forming) (EC 4.3.1.12), encoded by HNE_2590. KEGG R00671.
- H2O + 4-guanidiniumylbutanamide(1+) ⇌ 4-guanidinobutanoic acid zwitterion + NH4(+) in the intracellular. 4-Guanidinobutanamide amidohydrolase (EC 3.5.1.4), encoded by HNE_1334 or MetaCyc_GI69_1220_MONOMER or MetaCyc_GI69_1334_MONOMER. KEGG R03180.
- H2O + agmatinium(2+) ⇌ N-carbamoylputrescinium(1+) + NH4(+) in the intracellular. Agmatine iminohydrolase (EC 3.5.3.12), encoded by HNE_2998. KEGG R01416.
- 2 H(+) + N-carbamoylputrescinium(1+) + H2O ⇌ putrescine + CO(2) + NH4(+) in the intracellular. N-Carbamoylputrescine amidohydrolase (EC 3.5.1.53), encoded by HNE_2997. KEGG R01152.
- CO(2) + succinate(2-) + trans-4-hydroxy-L-proline zwitterion ⇌ L-proline + 2-oxoglutarate + dioxygen in the intracellular. L-Proline,2-oxoglutarate:oxygen oxidoreductase (4-hydroxylating) (EC 1.14.11.-, 1.14.11.2, 1.14.11.29), encoded by HNE_1861. KEGG R01252.
- 2-oxoglutarate + 4-hydroxy-L-glutamate(1-) ⇌ L-glutamate + D-4-hydroxy-2-oxoglutarate in the intracellular. L-erythro-4-hydroxyglutamate:2-oxoglutarate aminotransferase (EC 2.6.1.1, 2.6.1.23), encoded by HNE_2968 or HNE_3117. KEGG R05052.
- 4-hydroxy-L-glutamate(1-) + oxaloacetate ⇌ D-4-hydroxy-2-oxoglutarate + D-aspartate(1-) in the intracellular. D-Aspartate:2-oxoglutarate aminotransferase (EC 2.6.1.21), encoded by HNE_3117 or HNE_2968. KEGG R05053.
- pyruvate + glyoxylate ⇌ D-4-hydroxy-2-oxoglutarate in the intracellular. D-4-Hydroxy-2-oxoglutarate glyoxylate-lyase (EC 4.1.1.3, 4.1.2.14, 4.1.3.16), encoded by HNE_1187. KEGG R00471.
- H2O + L-glutamic 5-semialdehyde zwitterion + NAD(+) ⇌ 2 H(+) + NADH(2-) + L-glutamate in the intracellular. L-Glutamate 5-semialdehyde:NAD+ oxidoreductase (EC 1.5.1.12), encoded by HNE_2988. KEGG R00245.
- ATP + L-glutamate ⇌ L-gamma-glutamyl phosphate(2-) + ADP in the intracellular. ATP:L-glutamate 5-phosphotransferase (EC 2.7.2.11), encoded by HNE_2567 or MetaCyc_GI69_2568_MONOMER. KEGG R00239.
- H(+) + L-gamma-glutamyl phosphate(2-) + NADPH ⇌ L-glutamic 5-semialdehyde zwitterion + NADP(+) + phosphate in the intracellular. L-glutamate-5-semialdehyde:NADP+ 5-oxidoreductase (phosphorylating) (EC 1.2.1.41), encoded by HNE_3429 or MetaCyc_GI69_3430_MONOMER. KEGG R03313.
- H(+) + H2O + (S)-1-pyrroline-5-carboxylate ⇌ L-glutamic 5-semialdehyde zwitterion in the intracellular. R03314, no gene assigned. KEGG R03314.
- 2 H(+) + (S)-1-pyrroline-5-carboxylate + NADPH ⇌ L-proline + NADP(+) in the intracellular. L-Proline:NADP+ 5-oxidoreductase (EC 1.5.1.2), encoded by HNE_1387 or HNE_2988 or MetaCyc_GI69_1387_MONOMER. KEGG R01251.
- H(+) + H(+) + NADPH + 1-pyrroline-3-hydroxy-5-carboxylate ⇌ NADP(+) + trans-4-hydroxy-L-proline zwitterion in the intracellular. trans-4-Hydroxy-L-proline:NADP+ 5-oxidoreductase (EC 1.5.1.12, 1.5.1.2), encoded by HNE_1387. KEGG R03293.
- H(+) + H(+) + NADH(2-) + 1-pyrroline-3-hydroxy-5-carboxylate ⇌ NAD(+) + trans-4-hydroxy-L-proline zwitterion in the intracellular. trans-4-Hydroxy-L-proline:NAD+ 5-oxidoreductase (EC 1.5.1.12, 1.5.1.2), encoded by HNE_1387. KEGG R03291.
- H(+) + FADH2 + 1-pyrroline-3-hydroxy-5-carboxylate ⇌ trans-4-hydroxy-L-proline zwitterion + FAD in the intracellular. trans-4-Hydroxy-L-proline:(acceptor) oxidoreductase (EC 1.5.-.-, 1.5.1.12, 1.5.99.8), encoded by HNE_1387. KEGG R03295.
- H(+) + H(+) + NADH(2-) + (S)-1-pyrroline-5-carboxylate ⇌ L-proline + NAD(+) in the intracellular. L-Proline:NAD+ 5-oxidoreductase (EC 1.5.1.2, 1.5.99.8), encoded by HNE_1387 or HNE_2988. KEGG R01248.
- 2 H2O + NAD(+) + 1-pyrroline-3-hydroxy-5-carboxylate ⇌ H(+) + NADH(2-) + 4-hydroxy-L-glutamate(1-) in the intracellular. L-1-Pyrroline-3-hydroxy-5-carboxylate:NAD+ oxidoreductase (EC 1.5.1.-, 1.5.1.12), encoded by HNE_2988 or MetaCyc_GI69_2334_MONOMER or MetaCyc_GI69_2989_MONOMER. KEGG R04444.
- 2 H2O + NADP(+) + 1-pyrroline-3-hydroxy-5-carboxylate ⇌ H(+) + 4-hydroxy-L-glutamate(1-) + NADPH in the intracellular. L-1-Pyrroline-3-hydroxy-5-carboxylate:NADP+ oxidoreductase (EC 1.5.1.12), encoded by HNE_2988. KEGG R04445.
- H2O + L-4-hydroxyglutamate semialdehyde + NAD(+) ⇌ 2 H(+) + NADH(2-) + 4-hydroxy-L-glutamate(1-) in the intracellular. L-erythro-4-Hydroxyglutamate:NAD+ oxidoreductase (EC 1.5.1.12, 1.5.99.8), encoded by HNE_2988. KEGG R05051.
- 2 H(+) + NADH(2-) + N-(3-carboxylatopropanoyl)-L-glutamate(3-) ⇌ N-succinyl-L-glutamic 5-semialdehyde(2-) + H2O + NAD(+) in the intracellular. N-succinyl-L-glutamate 5-semialdehyde:NAD+ oxidoreductase (EC 1.2.1.71), encoded by HNE_1995 or MetaCyc_GI69_1108_MONOMER or MetaCyc_GI69_1996_MONOMER or MetaCyc_GI69_2220_MONOMER or MetaCyc_GI69_2336_MONOMER or MetaCyc_GI69_2501_MONOMER or MetaCyc_GI69_3110_MONOMER. KEGG R05049.
- H2O + 4-ammoniobutanal + NAD(+) ⇌ 2 H(+) + NADH(2-) + 4-aminobutanoate in the intracellular. 4-aminobutanal:NAD+ 1-oxidoreductase (EC 1.2.1.-, 1.2.1.19, 1.2.1.3), encoded by HNE_3109. KEGG R02549.
- H2O + 4-ammoniobutanal + NADP(+) ⇌ 2 H(+) + 4-aminobutanoate + NADPH in the intracellular. 4-Aminobutyraldehyde:NAD+ oxidoreductase (EC 1.2.1.3), encoded by HNE_3109. KEGG R01986.
- 2 H(+) + NADH(2-) + 4-acetamidobutanoate ⇌ 4-acetamidobutanal + H2O + NAD(+) in the intracellular. N4-Acetylaminobutanal:NAD+ oxidoreductase (EC 1.2.1.3), encoded by HNE_3109 or MetaCyc_GI69_1108_MONOMER or MetaCyc_GI69_2220_MONOMER or MetaCyc_GI69_2336_MONOMER or MetaCyc_GI69_2501_MONOMER or MetaCyc_GI69_3110_MONOMER. KEGG R05050.
- H(+) + NH4(+) + 4-acetamidobutanal + hydrogen peroxide ⇌ H(+) + N-acetylputrescinium + H2O + dioxygen in the intracellular. N-Acetylputrescine:oxygen oxidoreductase(deaminating)(flavin-containing) (EC 1.4.3.4), encoded by MetaCyc_GI69_230_MONOMER. KEGG R04025.
- N(2)-succinyl-L-ornithinate(1-) + 2-oxoglutarate ⇌ N-succinyl-L-glutamic 5-semialdehyde(2-) + L-glutamate in the intracellular. N2-succinyl-L-ornithine:2-oxoglutarate 5-aminotransferase (EC 2.6.1.81), encoded by MetaCyc_GI69_580_MONOMER. KEGG R04217.
- H2O + L-glutamine zwitterion ⇌ NH4(+) + L-glutamate in the intracellular. L-Glutamine amidohydrolase (EC 1.4.1.13, 1.4.7.1, 3.5.1.2, 3.5.1.38, 4.3.3.6, 6.3.5.4, 6.3.5.5), encoded by HNE_2084 or MetaCyc_GI69_92_MONOMER or MetaCyc_GI69_93_MONOMER or MetaCyc_GI69_644_MONOMER or MetaCyc_GI69_2893_MONOMER. KEGG R00256.
- H2O + NADP(+) + L-glutamate ⇌ H(+) + NH4(+) + 2-oxoglutarate + NADPH in the intracellular. L-Glutamate:NADP+ oxidoreductase (deaminating) (EC 1.4.1.13, 1.4.1.2, 1.4.1.3, 1.4.1.4), encoded by HNE_0092 or HNE_0093 or HNE_2968 or HNE_3105 or MetaCyc_GI69_3106_MONOMER or MetaCyc_GI69_92_MONOMER or MetaCyc_GI69_93_MONOMER. KEGG R00248.
- 2 H(+) + N(2)-(3-carboxylatopropionyl)-L-arginine(1-) + 2 H2O ⇌ N(2)-succinyl-L-ornithinate(1-) + CO(2) + 2 NH4(+) in the intracellular. N2-succinyl-L-arginine iminohydrolase (decarboxylating) (EC 2.6.1.69, 3.5.3.23), encoded by HNE_1993 or MetaCyc_GI69_1994_MONOMER. KEGG R04189.
- 3 H(+) + urea-1-carboxylate + H2O ⇌ 2 CO(2) + 2 NH4(+) in the intracellular. urea-1-carboxylate amidohydrolase (EC 3.5.1.54), encoded by HNE_2123 or HNE_2124 or MetaCyc_GI69_2124_MONOMER or MetaCyc_GI69_2125_MONOMER. KEGG R00005.
- H(+) + carboxyspermidine ⇌ spermidine(3+) + CO(2) in the intracellular. carboxyspermidine carboxy-lyase (spermidine-forming) (EC 4.1.1.-, 4.1.1.96), encoded by HNE_0585. KEGG R09081.
- H(+) + carboxynorspermidine ⇌ CO(2) + bis(3-azaniumylpropyl)azanium in the intracellular. carboxynorspermidine carboxy-lyase (norspermidine-forming) (EC 4.1.1.-, 4.1.1.96), encoded by HNE_0585 or MetaCyc_GI69_585_MONOMER. KEGG R09082.
- 2 H(+) + carbamoyl phosphate(2-) + ADP ⇌ CO(2) + NH4(+) + ATP in the intracellular. ATP:carbamate phosphotransferase (EC 2.7.2.2), no gene assigned. KEGG R00150.
- succinate(2-) + L-glutamate ⇌ N-(3-carboxylatopropanoyl)-L-glutamate(3-) + H2O in the intracellular. N-succinyl-L-glutamate amidohydrolase (EC 3.5.1.96), no gene assigned. KEGG R00411.
- H(+) + AH2 + (S)-1-pyrroline-5-carboxylate ⇌ L-proline + an oxidized electron acceptor in the intracellular. L-proline:(acceptor) oxidoreductase (EC 1.5.99.8), encoded by HNE_2988 or HNE_1387. KEGG R01253.
- H2O + a peptide ⇌ L-proline + a peptide in the intracellular. R00135 (EC 3.4.11.5), encoded by HNE_2930. KEGG R00135.
- H(+) + L-citrulline zwitterion + phosphate ⇌ L-ornithinium(1+) + carbamoyl phosphate(2-) in the intracellular. Carbamoyl-phosphate:L-ornithine carbamoyltransferase (EC 2.1.3.3), encoded by MetaCyc_GI69_592_MONOMER. KEGG R01398.
- ATP + N-acetyl-L-glutamate(2-) ⇌ N-acetyl-L-gamma-glutamyl phosphate(3-) + ADP in the intracellular. ATP:N-acetyl-L-glutamate 5-phosphotransferase (EC 2.7.2.8), encoded by HNE_0418 or MetaCyc_GI69_418_MONOMER. KEGG R02649.
- H(+) + CoA + N(2)-(3-carboxylatopropionyl)-L-arginine(1-) ⇌ L-argininium(1+) + succinyl-CoA(5-) in the intracellular. succinyl-CoA:L-arginine N2-succinyltransferase (EC 2.3.1.109), encoded by HNE_1996. KEGG R00832.
- L-argininium(1+) + fumarate(2-) ⇌ (N(omega)-L-arginino)succinate(1-) in the intracellular. 2-(Nomega-L-arginino)succinate arginine-lyase (fumarate-forming) (EC 4.3.2.1), encoded by HNE_3465 or MetaCyc_GI69_3466_MONOMER. KEGG R01086.
- H(+) + diphosphate(3-) + AMP + (N(omega)-L-arginino)succinate(1-) ⇌ L-citrulline zwitterion + ATP + L-aspartate(1-) in the intracellular. L-Citrulline:L-aspartate ligase (AMP-forming) (EC 6.3.4.5), encoded by HNE_3491 or MetaCyc_GI69_3492_MONOMER. KEGG R01954.
- creatinine + H2O ⇌ creatine zwitterion in the intracellular. Creatinine amidohydrolase (EC 3.5.2.10), encoded by HNE_3508 or MetaCyc_GI69_3509_MONOMER. KEGG R01884.
- H2O + creatine zwitterion ⇌ urea + sarcosine in the intracellular. Creatine amidinohydrolase (EC 3.5.3.3), no gene assigned. KEGG R01566.

Subsystem: Arginine and proline metabolism